R_intestinalis_L182 (cumbof/muODE): glucose degradation (oxidative)
Organism: an organism or community that the file does not name
6 reactions.

reaction | equation | compartment | EC | gene rule | PMID
rxn01107_c0: D-Glucono-1,5-lactone lactonohydrolase | H2O + Gluconolactone -> H+ + GLCN | cytosol | 3.1.1.17 | - | -
rxn01829_c0: L-Arabinono-1,5-lactone lactonohydrolase | H2O + L-Arabinono-1,5-lactone -> H+ + L-Arabinonate | cytosol | 3.1.1.17 | - | -
rxn02100_c0: L-Gulono-1,4-lactone lactonohydrolase | H2O + L-Gulonolactone <-> H+ + Gulonate | cytosol | 3.1.1.17 | - | -
rxn02663_c0: epsilon-Caprolactone lactonohydrolase | H2O + 2-Oxepanone -> H+ + 6-Hydroxyhexanoate | cytosol | 3.1.1.17 | - | -
rxn03275_c0: L-Dehydroascorbate lactonohydrolase | H2O + Dehydroascorbate -> 2,3-Dioxo-L-gulonate | cytosol | 3.1.1.17 | - | -
rxn12197_c0: gluconolactonase | H2O [cytosol] + Gluconolactone [cytosol] -> GLCN [cytosol] + H+ [extracellular space] | several | 3.1.1.17 | - | -